One subsystem of GCA_036503815.1 (dienerlab/2026_strain_course), a genome-scale metabolic model of an organism or community that the file does not name: 4 reactions and 2 genes.

1. UDP-N-acetyl-D-glucosamine 2-epimerase, EC 5.1.3.14
   H2O + UDP-N-acetylglucosamine -> UDP + N-Acetyl-D-mannosamine  (cytosol)
   Genes: AP027764_1_4477

2. UDP-N-acetyl-D-glucosamine 2-epimerase, EC 5.1.3.14
   UDP-N-acetylglucosamine <-> UDP-N-acetyl-D-mannosamine  (cytosol)
   Genes: AP027764_1_4477

3. N-acetyl-D-mannosamine N-acetylmannosaminohydrolase, EC 5.1.3.14
   H2O + UDP-N-acetyl-D-mannosamine -> UDP + N-Acetyl-D-mannosamine  (cytosol)
   Genes: AP027764_1_4477

4. UDP-N-acetyl-D-glucosamine:undecaprenyl-phosphate N-acetyl-D-glucosamine phosphotransferase, EC 2.7.8.33
   UDP-N-acetylglucosamine + Undecaprenylphosphate <-> UMP + Undecaprenyl diphospho N-acetyl-glucosamine  (cytosol)
   Genes: AP027764_1_4479

Subsystem: Escherichia coli serotype O:1B/Salmonella enterica serotype O:42 O antigen biosynthesis